Streptomycin biosynthesis in Slackia heliotrinireducens DSM 20476
Subsystem of KBase model GCF_000023885.1, a genome-scale metabolic model of Slackia heliotrinireducens DSM 20476. It holds 4 reactions and 4 genes.
The model file names no subsystems; reactions are grouped by the subsystem or pathway that their identifiers have in BiGG, VMH, KEGG or MetaCyc, so a group may be only a fragment of its pathway.

reaction | equation | compartment | EC | gene rule | PMID
rxn01675_c0: dTTP:alpha-D-glucose-1-phosphate thymidylyltransferase | Glucose-1-phosphate + TTP <-> PPi + dTDPglucose | cytosol | 2.7.7.24 | SHEL_RS07050 | -
rxn01997_c0: dTDPglucose 4,6-hydro-lyase | dTDPglucose -> H2O + dTDP-4-oxo-6-deoxy-D-glucose | cytosol | 4.2.1.46 | SHEL_RS07045 | -
rxn00216_c0: ATP:D-glucose 6-phosphotransferase | ATP + D-Glucose <-> ADP + H+ + D-glucose-6-phosphate | cytosol | 2.7.1.1, 2.7.1.2 | SHEL_RS09785 | -
rxn02003_c0: dTDP-6-deoxy-L-mannose:NADP+ 4-oxidoreductase | NADP + dTDP-rhamnose <-> NADPH + H+ + dTDP-4-oxo-L-rhamnose | cytosol | 1.1.1.133 | SHEL_RS05800 | -